Arginine and proline metabolism in Oligotropha carboxidovorans (strain ATCC 49405 / DSM 1227 / OM5)
Subsystem of Path2Models BMID000000140297, a genome-scale metabolic model of Oligotropha carboxidovorans (strain ATCC 49405 / DSM 1227 / OM5). It holds 46 reactions and 55 genes.
The model assigns no subsystems; reactions are grouped by the KEGG pathway of their KEGG reaction, so a group may be only a fragment of its pathway. Arrows are two-way because the pipeline did not curate directions.

- L-argininium(1+) + fumarate(2-) <=> (N(omega)-L-arginino)succinate(1-) in the intracellular. 2-(Nomega-L-arginino)succinate arginine-lyase (fumarate-forming) (EC 4.3.2.1), encoded by OCAR_4760 or MetaCyc_GJPZ_3190_MONOMER. KEGG R01086.
- H(+) + diphosphate(3-) + AMP + (N(omega)-L-arginino)succinate(1-) <=> L-citrulline zwitterion + ATP + L-aspartate(1-) in the intracellular. L-Citrulline:L-aspartate ligase (AMP-forming) (EC 6.3.4.5), encoded by OCAR_4294 or MetaCyc_GJPZ_227_MONOMER. KEGG R01954.
- H(+) + L-citrulline zwitterion + phosphate <=> L-ornithinium(1+) + carbamoyl phosphate(2-) in the intracellular. Carbamoyl-phosphate:L-ornithine carbamoyltransferase (EC 2.1.3.3), encoded by MetaCyc_GJPZ_3291_MONOMER. KEGG R01398.
- L-ornithinium(1+) + N-acetyl-L-glutamate(2-) <=> N(2)-acetyl-L-ornithine zwitterion + L-glutamate in the intracellular. N2-Acetyl-L-ornithine:L-glutamate N-acetyltransferase (EC 2.3.1.35), encoded by OCAR_4085 or MetaCyc_GJPZ_425_MONOMER. KEGG R02282.
- 2-oxoglutarate + N(2)-acetyl-L-ornithine zwitterion <=> 2-acetamido-5-oxopentanoate + L-glutamate in the intracellular. N2-Acetyl-L-ornithine:2-oxoglutarate aminotransferase (EC 2.6.1.11), encoded by OCAR_4654 or MetaCyc_GJPZ_3292_MONOMER. KEGG R02283.
- H(+) + N-acetyl-L-gamma-glutamyl phosphate(3-) + NADPH <=> 2-acetamido-5-oxopentanoate + NADP(+) + phosphate in the intracellular. N-acetyl-L-glutamate-5-semialdehyde:NADP+ 5-oxidoreductase (phosphrylating) (EC 1.2.1.38), encoded by OCAR_6010 or MetaCyc_GJPZ_2015_MONOMER. KEGG R03443.
- H2O + NADP(+) + L-glutamate <=> H(+) + NH4(+) + 2-oxoglutarate + NADPH in the intracellular. L-Glutamate:NADP+ oxidoreductase (deaminating) (EC 1.4.1.13, 1.4.1.2, 1.4.1.3, 1.4.1.4), encoded by OCAR_7049 or OCAR_4938 or OCAR_4939 or OCAR_7173 or MetaCyc_GJPZ_1046_MONOMER or MetaCyc_GJPZ_3015_MONOMER or MetaCyc_GJPZ_3016_MONOMER. KEGG R00248.
- L-ornithinium(1+) + 2-oxoglutarate <=> L-glutamic 5-semialdehyde zwitterion + L-glutamate in the intracellular. L-Ornithine:2-oxo-acid aminotransferase (EC 2.6.1.13), encoded by OCAR_6663. KEGG R00667.
- H2O + L-glutamic 5-semialdehyde zwitterion + NAD(+) <=> 2 H(+) + NADH(2-) + L-glutamate in the intracellular. L-Glutamate 5-semialdehyde:NAD+ oxidoreductase (EC 1.5.1.12), encoded by OCAR_6758. KEGG R00245.
- H(+) + L-glutamine zwitterion + ADP + phosphate <=> NH4(+) + ATP + L-glutamate in the intracellular. L-Glutamate:ammonia ligase (ADP-forming) (EC 6.3.1.2), encoded by OCAR_5901 or MetaCyc_GJPZ_2117_MONOMER. KEGG R00253.
- 2 H2O + (S)-1-pyrroline-5-carboxylate + NAD(+) <=> H(+) + NADH(2-) + L-glutamate in the intracellular. (S)-1-pyrroline-5-carboxylate:NAD+ oxidoreductase (EC 1.5.1.-, 1.5.1.12), encoded by OCAR_6758. KEGG R00707.
- 2 H2O + (S)-1-pyrroline-5-carboxylate + NADP(+) <=> H(+) + NADPH + L-glutamate in the intracellular. (S)-1-pyrroline-5-carboxylate:NADP+ oxidoreductase (EC 1.5.1.12), encoded by OCAR_6758 or MetaCyc_GJPZ_1316_MONOMER. KEGG R00708.
- H(+) + CoA + N-acetyl-L-glutamate(2-) <=> acetyl-CoA(4-) + L-glutamate in the intracellular. acetyl-CoA:L-glutamate N-acetyltransferase (EC 2.1.4.1, 2.3.1.1), encoded by OCAR_4085 or MetaCyc_GJPZ_425_MONOMER. KEGG R00259.
- 2-oxoglutarate + 4-hydroxy-L-glutamate(1-) <=> L-glutamate + D-4-hydroxy-2-oxoglutarate in the intracellular. L-erythro-4-hydroxyglutamate:2-oxoglutarate aminotransferase (EC 2.6.1.1, 2.6.1.23), encoded by OCAR_7173 or OCAR_6099. KEGG R05052.
- 4-hydroxy-L-glutamate(1-) + oxaloacetate <=> D-4-hydroxy-2-oxoglutarate + D-aspartate(1-) in the intracellular. D-Aspartate:2-oxoglutarate aminotransferase (EC 2.6.1.21), encoded by OCAR_6099 or OCAR_7173. KEGG R05053.
- ATP + L-glutamate <=> L-gamma-glutamyl phosphate(2-) + ADP in the intracellular. ATP:L-glutamate 5-phosphotransferase (EC 2.7.2.11), encoded by OCAR_4606 or MetaCyc_GJPZ_3336_MONOMER. KEGG R00239.
- H(+) + L-gamma-glutamyl phosphate(2-) + NADPH <=> L-glutamic 5-semialdehyde zwitterion + NADP(+) + phosphate in the intracellular. L-glutamate-5-semialdehyde:NADP+ 5-oxidoreductase (phosphorylating) (EC 1.2.1.41), encoded by OCAR_4605 or MetaCyc_GJPZ_3337_MONOMER. KEGG R03313.
- H(+) + H2O + (S)-1-pyrroline-5-carboxylate <=> L-glutamic 5-semialdehyde zwitterion in the intracellular. R03314, no gene assigned. KEGG R03314.
- 2 H(+) + (S)-1-pyrroline-5-carboxylate + NADPH <=> L-proline + NADP(+) in the intracellular. L-Proline:NADP+ 5-oxidoreductase (EC 1.5.1.2), encoded by OCAR_7200 or OCAR_6758 or MetaCyc_GJPZ_910_MONOMER. KEGG R01251.
- H(+) + H(+) + NADPH + 1-pyrroline-3-hydroxy-5-carboxylate <=> NADP(+) + trans-4-hydroxy-L-proline zwitterion in the intracellular. trans-4-Hydroxy-L-proline:NADP+ 5-oxidoreductase (EC 1.5.1.12, 1.5.1.2), encoded by OCAR_7200. KEGG R03293.
- H(+) + H(+) + NADH(2-) + 1-pyrroline-3-hydroxy-5-carboxylate <=> NAD(+) + trans-4-hydroxy-L-proline zwitterion in the intracellular. trans-4-Hydroxy-L-proline:NAD+ 5-oxidoreductase (EC 1.5.1.12, 1.5.1.2), encoded by OCAR_7200. KEGG R03291.
- H(+) + FADH2 + 1-pyrroline-3-hydroxy-5-carboxylate <=> trans-4-hydroxy-L-proline zwitterion + FAD in the intracellular. trans-4-Hydroxy-L-proline:(acceptor) oxidoreductase (EC 1.5.-.-, 1.5.1.12, 1.5.99.8), encoded by OCAR_7200. KEGG R03295.
- H(+) + H(+) + NADH(2-) + (S)-1-pyrroline-5-carboxylate <=> L-proline + NAD(+) in the intracellular. L-Proline:NAD+ 5-oxidoreductase (EC 1.5.1.2, 1.5.99.8), encoded by OCAR_7200 or OCAR_6758. KEGG R01248.
- 2 H2O + NAD(+) + 1-pyrroline-3-hydroxy-5-carboxylate <=> H(+) + NADH(2-) + 4-hydroxy-L-glutamate(1-) in the intracellular. L-1-Pyrroline-3-hydroxy-5-carboxylate:NAD+ oxidoreductase (EC 1.5.1.-, 1.5.1.12), encoded by OCAR_6758 or MetaCyc_GJPZ_1316_MONOMER. KEGG R04444.
- 2 H2O + NADP(+) + 1-pyrroline-3-hydroxy-5-carboxylate <=> H(+) + 4-hydroxy-L-glutamate(1-) + NADPH in the intracellular. L-1-Pyrroline-3-hydroxy-5-carboxylate:NADP+ oxidoreductase (EC 1.5.1.12), encoded by OCAR_6758. KEGG R04445.
- H2O + L-4-hydroxyglutamate semialdehyde + NAD(+) <=> 2 H(+) + NADH(2-) + 4-hydroxy-L-glutamate(1-) in the intracellular. L-erythro-4-Hydroxyglutamate:NAD+ oxidoreductase (EC 1.5.1.12, 1.5.99.8), encoded by OCAR_6758. KEGG R05051.
- H2O + 4-ammoniobutanal + NAD(+) <=> 2 H(+) + NADH(2-) + 4-aminobutanoate in the intracellular. 4-aminobutanal:NAD+ 1-oxidoreductase (EC 1.2.1.-, 1.2.1.19, 1.2.1.3), encoded by OCAR_5100 or MetaCyc_GJPZ_2863_MONOMER. KEGG R02549.
- H2O + 4-ammoniobutanal + NADP(+) <=> 2 H(+) + 4-aminobutanoate + NADPH in the intracellular. 4-Aminobutyraldehyde:NAD+ oxidoreductase (EC 1.2.1.3), encoded by OCAR_5100. KEGG R01986.
- 2 H(+) + NADH(2-) + 4-acetamidobutanoate <=> 4-acetamidobutanal + H2O + NAD(+) in the intracellular. N4-Acetylaminobutanal:NAD+ oxidoreductase (EC 1.2.1.3), encoded by OCAR_5100 or MetaCyc_GJPZ_2863_MONOMER. KEGG R05050.
- H(+) + NH4(+) + 4-acetamidobutanal + hydrogen peroxide <=> H(+) + N-acetylputrescinium + H2O + dioxygen in the intracellular. N-Acetylputrescine:oxygen oxidoreductase(deaminating)(flavin-containing) (EC 1.4.3.4), encoded by OCAR_4306. KEGG R04025.
- H2O + NAD(+) + L-glutamate <=> H(+) + NADH(2-) + NH4(+) + 2-oxoglutarate in the intracellular. L-glutamate:NAD+ oxidoreductase (deaminating) (EC 1.4.1.2, 1.4.1.3, 1.4.1.4), encoded by OCAR_7049 or OCAR_4938 or OCAR_4939 or OCAR_7173. KEGG R00243.
- putrescine + 2-oxoglutarate <=> 4-ammoniobutanal + L-glutamate in the intracellular. putrescine:2-oxoglutarate aminotransferase (EC 2.6.1.29, 2.6.1.82), encoded by MetaCyc_GJPZ_1405_MONOMER. KEGG R01155.
- putrescine + pyruvate <=> L-alanine zwitterion + 4-ammoniobutanal in the intracellular. putrescine:pyruvate aminotransferase (EC 2.6.1.-), encoded by MetaCyc_GJPZ_1405_MONOMER. KEGG R08714.
- H2O + L-glutamine zwitterion <=> NH4(+) + L-glutamate in the intracellular. L-Glutamine amidohydrolase (EC 1.4.1.13, 1.4.7.1, 3.5.1.2, 3.5.1.38, 4.3.3.6, 6.3.5.4, 6.3.5.5), encoded by OCAR_5901 or MetaCyc_GJPZ_647_MONOMER or MetaCyc_GJPZ_2831_MONOMER or MetaCyc_GJPZ_2834_MONOMER or MetaCyc_GJPZ_3015_MONOMER or MetaCyc_GJPZ_3016_MONOMER. KEGG R00256.
- H(+) + creatinine + H2O <=> NH4(+) + N-methylhydantoin in the intracellular. Creatinine iminohydrolase (EC 3.5.4.1, 3.5.4.21), encoded by OCAR_4627. KEGG R02922.
- 2 H(+) + carbamoyl phosphate(2-) + ADP <=> CO(2) + NH4(+) + ATP in the intracellular. ATP:carbamate phosphotransferase (EC 2.7.2.2), no gene assigned. KEGG R00150.
- H(+) + S-adenosyl-L-methionine <=> CO(2) + S-adenosylmethioninaminium in the intracellular. S-adenosyl-L-methionine carboxy-lyase [(5-deoxy-5-adenosyl)(3-aminopropyl)methylsulfonium-forming] (EC 4.1.1.50), encoded by OCAR_6022 or MetaCyc_GJPZ_2004_MONOMER. KEGG R00178.
- H(+) + spermidine(3+) + 5'-S-methyl-5'-thioadenosine <=> putrescine + S-adenosylmethioninaminium in the intracellular. S-adenosylmethioninamine:putrescine 3-aminopropyltransferase (EC 2.5.1.16), encoded by OCAR_6021 or MetaCyc_GJPZ_2005_MONOMER. KEGG R01920.
- H(+) + 5'-S-methyl-5'-thioadenosine + spermine(4+) <=> spermidine(3+) + S-adenosylmethioninaminium in the intracellular. S-adenosylmethioninamine:spermidine 3-aminopropyltransferase (EC 2.5.1.16, 2.5.1.22), encoded by OCAR_6021 or MetaCyc_GJPZ_2005_MONOMER. KEGG R02869.
- H(+) + L-ornithinium(1+) <=> putrescine + CO(2) in the intracellular. L-ornithine carboxy-lyase (putrescine-forming) (EC 4.1.1.17), encoded by OCAR_4918 or MetaCyc_GJPZ_3036_MONOMER. KEGG R00670.
- 3 H(+) + urea-1-carboxylate + H2O <=> 2 CO(2) + 2 NH4(+) in the intracellular. urea-1-carboxylate amidohydrolase (EC 3.5.1.54), encoded by MetaCyc_GJPZ_1835_MONOMER or MetaCyc_GJPZ_1836_MONOMER. KEGG R00005.
- H2O + 4-guanidiniumylbutanamide(1+) <=> 4-guanidinobutanoic acid zwitterion + NH4(+) in the intracellular. 4-Guanidinobutanamide amidohydrolase (EC 3.5.1.4), encoded by MetaCyc_GJPZ_621_MONOMER or MetaCyc_GJPZ_664_MONOMER or MetaCyc_GJPZ_2261_MONOMER or MetaCyc_GJPZ_2736_MONOMER or MetaCyc_GJPZ_406_MONOMER. KEGG R03180.
- H(+) + AH2 + (S)-1-pyrroline-5-carboxylate <=> L-proline + an oxidized electron acceptor in the intracellular. L-proline:(acceptor) oxidoreductase (EC 1.5.99.8), encoded by OCAR_6758 or OCAR_7200. KEGG R01253.
- H2O + N(2)-acetyl-L-ornithine zwitterion <=> L-ornithinium(1+) + acetate in the intracellular. N2-Acetyl-L-ornithine amidohydrolase (EC 3.5.1.14, 3.5.1.16), encoded by OCAR_4085 or MetaCyc_GJPZ_604_MONOMER. KEGG R00669.
- ATP + N-acetyl-L-glutamate(2-) <=> N-acetyl-L-gamma-glutamyl phosphate(3-) + ADP in the intracellular. ATP:N-acetyl-L-glutamate 5-phosphotransferase (EC 2.7.2.8), encoded by OCAR_7533 or MetaCyc_GJPZ_607_MONOMER. KEGG R02649.
- creatinine + H2O <=> creatine zwitterion in the intracellular. Creatinine amidohydrolase (EC 3.5.2.10), encoded by OCAR_4046. KEGG R01884.